iAT_PLT_636 (SBRG/bigg_models_data): Urea cycle/amino group metabolism
Organism: an organism or community that the file does not name
7 reactions and 6 genes.

1. Sarcosine dehydrogenase (m)
   Sarcosine mitochondria + Flavin adenine dinucleotide oxidized mitochondria + 5,6,7,8-Tetrahydrofolate mitochondria → Flavin adenine dinucleotide reduced mitochondria + 5,10-Methylenetetrahydrofolate mitochondria + Glycine mitochondria  (mitochondrion)
   Genes: 1757

2. L-Ornithine:2-oxo-acid aminotransferase, EC 2.6.1.13
   Ornithine mitochondria + 2-Oxoglutarate mitochondria ⇌ L-Glutamate mitochondria + L-Glutamate 5-semialdehyde mitochondria  (mitochondrion)
   Genes: 4942

3. Ornithine carbamoyltransferase, irreversible, EC 2.1.3.3
   Ornithine mitochondria + Carbamoyl phosphate mitochondria → Phosphate mitochondria + H+ mitochondria + L-Citrulline mitochondria  (mitochondrion)
   Genes: 5009

4. HCO3 equilibration reaction, EC 4.2.1.1
   H2O mitochondria + CO2 mitochondria ⇌ H+ mitochondria + Bicarbonate mitochondria  (mitochondrion)

5. Glycine amidinotransferase (c), EC 2.1.4.1
   Glycine cytosol + L-Arginine cytosol ⇌ Ornithine cytosol + Guanidinoacetate cytosol  (cytosol)
   Genes: 2628

6. Guanidinoacetate N-methyltransferase (c), EC 2.1.1.2
   S-Adenosyl-L-methionine cytosol + Guanidinoacetate cytosol ⇌ H+ cytosol + S-Adenosyl-L-homocysteine cytosol + Creatine cytosol  (cytosol)
   Genes: 2593

7. Arginase, EC 3.5.3.1
   H2O cytosol + L-Arginine cytosol → Ornithine cytosol + Urea cytosol  (cytosol)
   Genes: 383